L-methionine biosynthesis I in an organism or community that the file does not name
Subsystem of GCA_001077535.2 (dienerlab/2026_strain_course), a genome-scale metabolic model of an organism or community that the file does not name. It holds 20 reactions and 13 genes.

1. Succinyl-CoA:L-homoserine O-succinyltransferase (rxn01304_c0), EC 2.3.1.46
   Succinyl-CoA + L-Homoserine => CoA + O-Succinyl-L-homoserine  (cytosol)
   Genes: CP011968_1_1810
   KEGG R01777; MetaNetX MNXR100741

2. O-Succinyl-L-homoserine succinate-lyase (adding cysteine) (rxn01816_c0), EC 2.5.1.48
   H+ + Succinate + Cystathionine <=> L-Cysteine + O-Succinyl-L-homoserine  (cytosol)
   Genes: CP011968_1_1809 or CP011968_1_3504 or CP011968_1_497
   KEGG R02508; MetaNetX MNXR107552

3. L-Cysteine hydrogen-sulfide-lyase (deaminating; pyruvate-forming) (rxn00566_c0), EC 4.4.1.13
   H2O + L-Cysteine => H+ + Pyruvate + NH3 + H2S  (cytosol)
   Genes: CP011968_1_1534 or CP011968_1_1809 or CP011968_1_1866 or CP011968_1_2442 or CP011968_1_2657 or CP011968_1_2695 or CP011968_1_2929 or CP011968_1_3160 or CP011968_1_3361 or CP011968_1_3504 or CP011968_1_497
   KEGG R00782; MetaNetX MNXR96994

4. L-Cystine L-Cysteine-lyase (deaminating) (rxn01735_c0), EC 4.4.1.13
   H2O + L-Cystine <=> Pyruvate + NH3 + Thiocysteine  (cytosol)
   Genes: CP011968_1_1534 or CP011968_1_1809 or CP011968_1_1866 or CP011968_1_2442 or CP011968_1_2657 or CP011968_1_2695 or CP011968_1_2929 or CP011968_1_3160 or CP011968_1_3361 or CP011968_1_3504 or CP011968_1_497
   KEGG R02408; MetaNetX MNXR96943

5. O4-succinyl-L-homoserine:hydrogen sulfide S-(3-amino-3-carboxypropyl)transferase (rxn05957_c0), EC 2.5.1.48
   H2S + O-Succinyl-L-homoserine <=> Succinate + Homocysteine  (cytosol)
   Genes: CP011968_1_1809 or CP011968_1_3504 or CP011968_1_497
   KEGG R01288; MetaNetX MNXR104382

6. O4-succinyl-L-homoserine:L-selenocysteine Se-(3-amino-3-carboxypropyl)transferase (rxn03383_c0), EC 2.5.1.48
   Selenocysteine + O-Succinylhomoserine <=> H+ + Succinate + Selenocystathionine  (cytosol)
   Genes: CP011968_1_1809 or CP011968_1_3504 or CP011968_1_497

7. O-Succinyl-L-homoserine succinate-lyase (adding cysteine) (rxn15395_c0), EC 2.5.1.48
   L-Cysteine + O-Succinyl-L-homoserine <=> H+ + Succinate + (2R)-2-azaniumyl-4-{[(2R)-2-azaniumyl-2-carboxylatoethyl]sulfanyl}butanoate  (cytosol)
   Genes: CP011968_1_1809 or CP011968_1_3504 or CP011968_1_497

8. L-cystathionine L-homocysteine-lyase (deaminating; pyruvate-forming) (rxn15166_c0), EC 4.4.1.13
   H2O + (2R)-2-azaniumyl-4-{[(2R)-2-azaniumyl-2-carboxylatoethyl]sulfanyl}butanoate => Pyruvate + NH3 + Homocysteine  (cytosol)
   Genes: CP011968_1_1809 or CP011968_1_1866 or CP011968_1_2442 or CP011968_1_2657 or CP011968_1_2695 or CP011968_1_2929 or CP011968_1_3361 or CP011968_1_3504 or CP011968_1_497

9. 5-Methyltetrahydrofolate:L-homocysteine S-methyltransferase (rxn00693_c0), EC 2.1.1.13
   Homocysteine + 5-Methyltetrahydrofolate => L-Methionine + Tetrahydrofolate  (cytosol)
   Genes: CP011968_1_3524
   KEGG R00946; MetaNetX MNXR101481

10. 5-Methyltetrahydropteroyltri-L-glutamate:L-homocysteine S-methyltransferase (rxn03052_c0), EC 2.1.1.14
   Homocysteine + 5-Methyltetrahydropteroyltri-L-glutamate => L-Methionine + Tetrahydropteroyltri-L-glutamate  (cytosol)
   KEGG R04405; MetaNetX MNXR101555

11. 5-methyltetrahydropteroyltri-L-glutamate:L-selenohomocysteine Se-methyltransferase (rxn16206_c0), EC 2.1.1.13
   5-Methyltetrahydropteroyltri-L-glutamate + Selenohomocysteine <=> Tetrahydropteroyltri-L-glutamate + Selenomethionine  (cytosol)
   Genes: CP011968_1_3524

12. Selenocystathionine L-homocysteine-lyase (deaminating) (rxn03379_c0), EC 4.4.1.13
   H2O + Selenocystathionine => Pyruvate + NH3 + Selenohomocysteine  (cytosol)
   Genes: CP011968_1_1809 or CP011968_1_1866 or CP011968_1_2442 or CP011968_1_2657 or CP011968_1_2695 or CP011968_1_2929 or CP011968_1_3361 or CP011968_1_3504 or CP011968_1_497
   KEGG R04941; MetaNetX MNXR104316

13. O-Acetylhomoserine succinate-lyase (adding cysteine) (rxn03382_c0), EC 2.5.1.48
   Selenocysteine + O-Acetylhomoserine <=> H+ + Acetate + Selenocystathionine  (cytosol)
   Genes: CP011968_1_1809 or CP011968_1_3504 or CP011968_1_497

14. O-Acetyl-L-homoserine succinate-lyase (adding cysteine) (rxn02302_c0), EC 2.5.1.48
   O-Acetyl-L-homoserine + L-Cysteine <=> H+ + Acetate + Cystathionine  (cytosol)
   Genes: CP011968_1_1809 or CP011968_1_3504 or CP011968_1_497

15. Cystathionine L-homocysteine-lyase (deaminating) (rxn00950_c0), EC 4.4.1.13
   H2O + Cystathionine => Pyruvate + NH3 + Homocysteine  (cytosol)
   Genes: CP011968_1_1809 or CP011968_1_1866 or CP011968_1_2442 or CP011968_1_2657 or CP011968_1_2695 or CP011968_1_2929 or CP011968_1_3361 or CP011968_1_3504 or CP011968_1_497

16. O-phosphorylhomoserine:selenocysteine Se-(3-amino-3-carboxypropyl)transferase (rxn06820_c0), EC 2.5.1.48
   Selenocysteine + O-Phosphorylhomoserine <=> Phosphate + H+ + Selenocystathionine  (cytosol)
   Genes: CP011968_1_1809 or CP011968_1_3504 or CP011968_1_497
   KEGG R04944; MetaNetX MNXR109239

17. O-succinylhomoserine lyase (methanethiol) (rxn09948_c0), EC 2.5.1.48
   MTTL + O-Succinyl-L-homoserine => H+ + L-Methionine + Succinate  (cytosol)
   Genes: CP011968_1_1809 or CP011968_1_3504 or CP011968_1_497

18. S-Alkyl-L-cysteine alkylthiol-lyase (deaminating) (rxn06282_c0), EC 4.4.1.13
   H2O + H+ + S-Alkyl-L-cysteine => Pyruvate + NH3 + Alkyl thiol  (cytosol)
   Genes: CP011968_1_1809 or CP011968_1_1866 or CP011968_1_2442 or CP011968_1_2657 or CP011968_1_2695 or CP011968_1_2929 or CP011968_1_3361 or CP011968_1_3504 or CP011968_1_497
   KEGG R02953; MetaNetX MNXR107849

19. RS-CH2-CH(NH3+)COO- thiol-lyase (deaminating) (rxn06404_c0), EC 4.4.1.13
   H2O + H+ + S-Aryl-L-cysteine => Pyruvate + NH3 + RSH  (cytosol)
   Genes: CP011968_1_1809 or CP011968_1_1866 or CP011968_1_2442 or CP011968_1_2657 or CP011968_1_2695 or CP011968_1_2929 or CP011968_1_3361 or CP011968_1_3504 or CP011968_1_497
   KEGG R03528; MetaNetX MNXR108231

20. O-phosphorylhomoserine:selenocysteine Se-(3-amino-3-carboxypropyl)transferase (rxn15500_c0), EC 2.5.1.48
   O-Phospho-L-homoserine + Selenocysteine => Phosphate + Selenocystathionine  (cytosol)
   Genes: CP011968_1_1809 or CP011968_1_3504 or CP011968_1_497

Genes: CP011968_1_1534, CP011968_1_1809, CP011968_1_1866, CP011968_1_2442, CP011968_1_2657, CP011968_1_2695, CP011968_1_2929, CP011968_1_3160, CP011968_1_3361, CP011968_1_3504, CP011968_1_497, CP011968_1_3524, CP011968_1_1810